# Thiamine metabolism - Novosphingobium sp. Gsoil 351
KEGG pathway nog00730
Organism: Novosphingobium sp. Gsoil 351 (Prokaryotes > Bacteria > Alphaproteobacteria > Novosphingobium)
The steps and any description are KEGG's general ones. This genome's genes are matched to them by orthology.
Only part of this genome's gene assignments is listed here.
Class: Metabolism > Metabolism of cofactors and vitamins

[Thiamine biosynthesis, prokaryotes, AIR (+ DXP/tyrosine) => TMP/TPP (module M00127, partly present)]
(1) Sulfur-carrier protein => Adenylyl-[sulfur-carrier protein]. Reaction R07459.
(2) Adenylyl-[sulfur-carrier protein] => Thiocarboxy-[sulfur-carrier protein]. Reaction R07461.
(3) New starting compound: L-Tyrosine => Iminoglycine. Reaction R10246.
(4) 1-Deoxy-D-xylulose 5-phosphate + Iminoglycine + Thiocarboxy-[sulfur-carrier protein] => 2-[(2R,5Z)-2-Carboxy-4-methylthiazol-5(2H)-ylidene]ethyl phosphate. 1-Deoxy-D-xylulose 5-phosphate + Iminoglycine + Thiocarboxy-[sulfur-carrier protein] <=> 2-[(2R,5Z)-2-Carboxy-4-methylthiazol-5(2H)-ylidene]ethyl phosphate + Sulfur-carrier protein + 2 H2O (R10247, EC 2.8.1.10). Catalysed by thiazole synthase: thiS (GKE62_12190).
(5) 2-[(2R,5Z)-2-Carboxy-4-methylthiazol-5(2H)-ylidene]ethyl phosphate => 2-(2-Carboxy-4-methylthiazol-5-yl)ethyl phosphate. Reaction R09977.
(6) New starting compound: Aminoimidazole ribotide => 4-Amino-2-methyl-5-(phosphooxymethyl)pyrimidine. Aminoimidazole ribotide + S-Adenosyl-L-methionine <=> 4-Amino-2-methyl-5-(phosphooxymethyl)pyrimidine + 5'-Deoxyadenosine + L-Methionine + Formate + CO (R03472, EC 4.1.99.17). Catalysed by phosphomethylpyrimidine synthase: thiC (GKE62_02540).
(7) 4-Amino-2-methyl-5-(phosphooxymethyl)pyrimidine => 4-Amino-5-hydroxymethyl-2-methylpyrimidine diphosphate. ATP + 4-Amino-2-methyl-5-(phosphooxymethyl)pyrimidine <=> ADP + 4-Amino-5-hydroxymethyl-2-methylpyrimidine diphosphate (R04509, EC 2.7.4.7). Catalysed by hydroxymethylpyrimidine/phosphomethylpyrimidine kinase: thiD (GKE62_09600).
(8) 4-Amino-5-hydroxymethyl-2-methylpyrimidine diphosphate + 2-(2-Carboxy-4-methylthiazol-5-yl)ethyl phosphate => Thiamin monophosphate. 4-Amino-5-hydroxymethyl-2-methylpyrimidine diphosphate + 2-(2-Carboxy-4-methylthiazol-5-yl)ethyl phosphate <=> Thiamin monophosphate + Diphosphate + CO2 (R10712, EC 2.5.1.3). Catalysed by thiamine-phosphate pyrophosphorylase: GKE62_01495, GKE62_11830.
(9) Thiamin monophosphate => Thiamin diphosphate. ATP + Thiamin monophosphate <=> ADP + Thiamin diphosphate (R00617, EC 2.7.4.16). Catalysed by thiamine-monophosphate kinase: thiL (GKE62_00505).

[Thiamine salvage pathway, HMP/HET => TMP (module M00899, partly present)]
(1) 5-(2-Hydroxyethyl)-4-methylthiazole => 4-Methyl-5-(2-phosphooxyethyl)thiazole. Reaction R04448.
(2) New starting compound: 4-Amino-5-hydroxymethyl-2-methylpyrimidine => 4-Amino-2-methyl-5-(phosphooxymethyl)pyrimidine. ATP + 4-Amino-5-hydroxymethyl-2-methylpyrimidine <=> ADP + 4-Amino-2-methyl-5-(phosphooxymethyl)pyrimidine (R03471, EC 2.7.1.49). Catalysed by hydroxymethylpyrimidine/phosphomethylpyrimidine kinase: thiD.
(3) 4-Amino-2-methyl-5-(phosphooxymethyl)pyrimidine => 4-Amino-5-hydroxymethyl-2-methylpyrimidine diphosphate. Reaction R04509 (thiD), as in step 7 of module M00127.
(4) 4-Amino-5-hydroxymethyl-2-methylpyrimidine diphosphate + 4-Methyl-5-(2-phosphooxyethyl)thiazole => Thiamin monophosphate. 4-Amino-5-hydroxymethyl-2-methylpyrimidine diphosphate + 4-Methyl-5-(2-phosphooxyethyl)thiazole <=> Diphosphate + Thiamin monophosphate (R03223, EC 2.5.1.3). Catalysed by thiamine-phosphate pyrophosphorylase: GKE62_01495, GKE62_11830.

[Further reactions]
* Thiamin diphosphate => Thiamin triphosphate. Thiamin diphosphate + ADP <=> Thiamin triphosphate + AMP (R11319, EC 2.7.4.3). Catalysed by adenylate kinase: GKE62_06910.
* D-Glyceraldehyde 3-phosphate + Pyruvate => 1-Deoxy-D-xylulose 5-phosphate. Pyruvate + D-Glyceraldehyde 3-phosphate <=> 1-Deoxy-D-xylulose 5-phosphate + CO2 (R05636, EC 2.2.1.7). Catalysed by 1-deoxy-D-xylulose-5-phosphate synthase: GKE62_08025.
* [Enzyme]-cysteine + L-Cysteine => [Enzyme]-S-sulfanylcysteine. [Enzyme]-cysteine + L-Cysteine <=> [Enzyme]-S-sulfanylcysteine + L-Alanine (R07460, EC 2.8.1.7). Catalysed by cysteine desulfurase: GKE62_00740.
